One subsystem of SRR9274816.asm1 (Gibbons-Lab/2021_microbiome_course_data), a genome-scale metabolic model of an organism or community that the file does not name: 5 reactions and 3 genes.
The model file names no subsystems; reactions are grouped by the subsystem or pathway that their identifiers have in BiGG, VMH, KEGG or MetaCyc, so a group may be only a fragment of its pathway.

reaction | equation | compartment | EC | gene rule | PMID
D-arabinitol transport in via proton symporter | D-Arabitol [extracellular space] + H+ [extracellular space] -> D-Arabitol [cytosol] + H+ [cytosol] | several | - | k141_15_60 | -
D-arabitol dehydrogenase | D-Arabitol + NAD+ <-> H+ + NADH + D-Xylulose | cytosol | 1.1.1.11 | - | -
Arabinose reductase | L-Arabinose + H+ + NADPH -> L Arabinitol + NADP+ | cytosol | 1.1.1.2, 1.1.1.21 | k141_29_177 or k141_45_18 | -
Ribitol transport in via proton symporter | H+ [extracellular space] + Ribitol [extracellular space] -> H+ [cytosol] + Ribitol [cytosol] | several | - | k141_15_60 | -
Ribitol dehydrogenase | NAD+ + Ribitol <-> H+ + NADH + D-Ribulose | cytosol | 1.1.1.56 | - | -

Genes: k141_15_60, k141_29_177, k141_45_18

Subsystem: Pentose and glucuronate interconversions